Pathway: Bacterial secretion system - Halomonas sp. H5
KEGG pathway hphz03070
Organism: Halomonas sp. H5 (Prokaryotes > Bacteria > other Gammaproteobacteria > Halomonas)
Derived from the reference map by orthology, which does not show that the pathway is active here.
Only part of this genome's gene assignments is listed here.
Class: Environmental Information Processing > Membrane transport

Genes:
secE (ACQ1W9_18335): preprotein translocase subunit SecE [K03073]
secF (ACQ1W9_03405): preprotein translocase subunit SecF [K03074]
secG (ACQ1W9_01445): preprotein translocase subunit SecG [K03075]
secY (ACQ1W9_18170): preprotein translocase subunit SecY [K03076]
